A KEGG organism pathway
Organism: Arthrobacter jinronghuae (Prokaryotes > Bacteria > Actinomycetota > Arthrobacter)
The steps and any description are KEGG's general ones. This genome's genes are matched to them by orthology.
Only part of this genome's gene assignments is listed here.

## Reaction sequence 1 (genes listed for only part of it)
Step 1: Nitrate => Nitrite. Nitrite + Acceptor + H2O <=> Nitrate + Reduced acceptor (R00798, EC 1.7.99.-). Catalysed by nitrate reductase / nitrite oxidoreductase, alpha subunit: N2K98_14220; nitrate reductase / nitrite oxidoreductase, beta subunit: narH (N2K98_14215); nitrate reductase gamma subunit: narI (N2K98_14205). Alternatively: Nitrate + Hydroquinone <=> Nitrite + Quinone + H2O (R09497, EC 1.7.5.1). Catalysed by nitrate reductase / nitrite oxidoreductase, alpha subunit: N2K98_14220; nitrate reductase / nitrite oxidoreductase, beta subunit: narH; nitrate reductase gamma subunit: narI.
Step 2: Nitrite => Ammonia. Reaction R00787 or R05712.

This pathway is Nitrogen cycle - Arthrobacter jinronghuae.
KEGG pathway ajr01310
Class: Pathway map

This map is essentially the same as map00910 Nitrogen metabolism, but an emphasis here is how chemical compounds are transformed as a biogeochemical cycle and how different microorganisms are involved in specific transformation processes represented by KEGG module M numbers. They include: nitrogen fixation of converting atmospheric nitrogen to ammonia by diazotrophs, such as Rhizobium and Klebsiella, nitrification or oxidation of ammonia to nitrite and nitrate by denitrifying bacteria, such as Nitrosospira, denitrification or reduction of nitrate ultimately to molecular nitrogen by denitrifying bacteria, such as Pseudomonas, dissimilatory nitrate reduction from nitrate to ammonia by many bacteria including Enterobacteria, and annamox or anaerobic ammonium oxidation for conversion of nitrite and ammonium ion directly to molecular nitrogen by certain Planctomycetota. In the nitrogen cycle, eukaryotes are involved only in the energy-consuming assimilatory nitrate reduction. More details of organism groups responsible for each transformation step can be viewed from Taxonomy mapping.
